1033736.3 (emmamglass/ProbioticsAndWomensHealth): C5-Branched dibasic acid metabolism
Organism: Brevibacterium senegalense
5 reactions and 15 genes.
The model file names no subsystems; reactions are grouped by the subsystem or pathway that their identifiers have in BiGG, VMH, KEGG or MetaCyc, so a group may be only a fragment of its pathway.
Gene identifiers with a prefix, such as goc:CXX93_02665, appear to be sequence matches in KEGG and can belong to other species.

reaction | equation | compartment | EC | gene rule | PMID
rxn02258_c: Succinyl-CoA:citramalate CoA-transferase | S-Citramalate + Succinyl-CoA ⇌ L-Citramalyl-CoA + Succinate | cytosol | 2.8.3.7 | goc:CXX93_02665 or pdx:Psed_4111 or git:C6V83_01015 or bri:FDF13_04885 or sti:Sthe_1793 or psee:FRP1_19745 or app:CAP2UW1_2506 or blin:BLSMQ_0276 or paut:Pdca_48960 or cof:FOZ74_10395 | -
rxn01734_c: Succinyl-CoA:citramalate CoA-transferase | Itaconate + Succinyl-CoA ⇌ Itaconyl-CoA + Succinate | cytosol | 2.8.3.20, 2.8.3.7 | goc:CXX93_02665 or pdx:Psed_4111 or git:C6V83_01015 or bri:FDF13_04885 or sti:Sthe_1793 or psee:FRP1_19745 or blin:BLSMQ_0276 or paut:Pdca_48960 or cof:FOZ74_10395 | -
rxn30152_c: Itaconate--CoA ligase (ADP-forming) | ATP + CoA + Itaconate ⇌ ADP + Phosphate + Itaconyl-CoA | cytosol | 6.2.1.5 | bri:FDF13_00120 or bly:A2T55_12715 | -
rxn01805_c: (3S)-Citramalyl-Coa Hydro-Lyase (Itaconyl-Coa-Forming) | L-Citramalyl-CoA ⇌ H2O + Itaconyl-CoA | cytosol | 4.2.1.56 | mim:AKG07_03660 or src:M271_49660 | -
rxn01605_c: cis-Aconitate carboxy-lyase | cis-Aconitate + H+ → Itaconate + CO2 | cytosol | 4.1.1.6 | bpdz:BBN53_18000 | -